28037.232 (emmamglass/PATHGENN): genome-scale metabolic model of Streptococcus mitis
File 28037.232.sbml in the GitHub repository emmamglass/PATHGENN.

The model has 936 reactions, 1031 metabolites and 639 genes. Metabolites by compartment: cytosol 981, extracellular 50.
The model file names no subsystems; reactions are grouped by the subsystem or pathway that their identifiers have in BiGG, VMH, KEGG or MetaCyc, so a group may be only a fragment of its pathway.

Subsystems (reactions, genes):
- Reactions with no subsystem: 92, 89
- Purine metabolism: 65, 63
- Pyrimidine metabolism: 57, 45
- Exchange and demand reactions: 51, 0
- Transport: 44, 0
- Fatty acid biosynthesis: 35, 13
- Cysteine and methionine metabolism: 25, 25
- Glycolysis / Gluconeogenesis: 24, 33
- Metabolism of xenobiotics by cytochrome P450: 20, 5
- Phenylalanine, tyrosine and tryptophan biosynthesis: 19, 31
- Galactose metabolism: 18, 23
- Amino sugar and nucleotide sugar metabolism: 17, 24
- Arginine and proline metabolism: 17, 19
- Valine, leucine and isoleucine biosynthesis: 17, 9
- Glycine, serine and threonine metabolism: 16, 22
- Pentose phosphate pathway: 15, 17
- Nicotinate and nicotinamide metabolism: 14, 18
- Folate biosynthesis: 14, 9
- One carbon pool by folate: 14, 13
- Lysine biosynthesis: 13, 14
- Starch and sucrose metabolism: 12, 17
- Pantothenate and CoA biosynthesis: 12, 11
- Alanine, aspartate and glutamate metabolism: 12, 15
- Glycerophospholipid metabolism: 11, 9
- Phenylalanine metabolism: 11, 13
- Ubiquinone and other terpenoid-quinone biosynthesis: 10, 3
- Terpenoid backbone biosynthesis: 10, 7
- Valine, leucine and isoleucine degradation: 10, 3
- Thiamine metabolism: 9, 13
- Porphyrin and chlorophyll metabolism: 9, 15
- Drug metabolism - other enzymes: 9, 10
- Pyruvate metabolism: 8, 17
- Fructose and mannose metabolism: 8, 15
- Naphthalene degradation: 8, 5
- Vitamin B6 metabolism: 7, 4
- Peptidoglycan biosynthesis: 7, 8
- Fatty acid elongation: 7, 1
- Streptomycin biosynthesis: 6, 9
- Chlorocyclohexane and chlorobenzene degradation: 6, 3
- Selenocompound metabolism: 6, 16
- Glycerolipid metabolism: 6, 9
- Pentose and glucuronate interconversions: 6, 6
- Glutathione metabolism: 6, 8
- Glucosinolate biosynthesis: 6, 1
- Riboflavin metabolism: 5, 12
- Aminobenzoate degradation: 5, 7
- Methane metabolism: 5, 6
- Nitrogen metabolism: 5, 6
- Propanoate metabolism: 4, 6
- Chloroalkane and chloroalkene degradation: 4, 5
- Sulfur metabolism: 4, 4
- Drug metabolism - cytochrome P450: 4, 5
- Benzoate degradation: 4, 3
- Polycyclic aromatic hydrocarbon degradation: 4, 1
- Nitrotoluene degradation: 4, 2
- Ethylbenzene degradation: 4, 1
- Limonene and pinene degradation: 4, 1
- D-Alanine metabolism: 3, 5
- Tryptophan metabolism: 3, 5
- Lipopolysaccharide biosynthesis: 3, 3
- Glyoxylate and dicarboxylate metabolism: 3, 6
- Sphingolipid metabolism: 3, 5
- D-Glutamine and D-glutamate metabolism: 3, 4
- Inositol phosphate metabolism: 3, 2
- Xylene degradation: 3, 2
- Carbon fixation in photosynthetic organisms: 2, 3
- Aminoacyl-tRNA biosynthesis: 2, 6
- Styrene degradation: 2, 4
- Butirosin and neomycin biosynthesis: 2, 4
- Arachidonic acid metabolism: 2, 3
- Lipoic acid metabolism: 2, 1
- Taurine and hypotaurine metabolism: 2, 4
- Ascorbate and aldarate metabolism: 2, 5
- Phenylpropanoid biosynthesis: 2, 2
- Fatty Acid Degradation: 2, 5
- Tyrosine metabolism: 2, 4
- Butanoate metabolism: 2, 2
- Biotin metabolism: 2, 2
- Cyanoamino acid metabolism: 2, 1
- archaetidylserine and archaetidylethanolamine biosynthesis: 2, 0
- capsaicin biosynthesis: 2, 0
- Biosynthesis of ansamycins: 1, 2
- molybdenum cofactor biosynthesis: 1, 2
- pyruvate fermentation to acetate and lactate I: 1, 4
- Citrate cycle (TCA cycle): 1, 1
- glycerol degradation V: 1, 2
- superpathway of cytosolic glycolysis (plants), pyruvate dehydrogenase and TCA cycle: 1, 1
- cyanate degradation: 1, 2
- S-methyl-5'-thioadenosine degradation III: 1, 3
- Biosynthesis of type II polyketide products: 1, 1
- Biosynthesis of unsaturated fatty acids: 1, 2
- Synthesis and degradation of ketone bodies: 1, 1
- Glycosphingolipid biosynthesis - ganglio series: 1, 5
- superpathway of seleno-compound metabolism: 1, 1
- N-Glycan biosynthesis: 1, 2
- Retinol metabolism: 1, 4
- Biosynthesis of vancomycin group antibiotics: 1, 1
- beta-Alanine metabolism: 1, 1
- unsaturated, even numbered fatty acid beta-oxidation: 1, 1
- base-degraded thiamine salvage: 1, 2
- lactose degradation II: 1, 2
- Penicillin and cephalosporin biosynthesis: 1, 1
- Steroid hormone biosynthesis: 1, 1
- L-lysine biosynthesis I: 1, 0
- rubber biosynthesis: 1, 0
- poly(ribitol phosphate) wall teichoic acid biosynthesis I (B. subtilis): 1, 0
- nitrate reduction I (denitrification): 1, 0
- iron reduction and absorption: 1, 0
- L-methionine biosynthesis IV (archaea): 1, 0
- nitrogen fixation II (flavodoxin): 1, 0
- Bisphenol degradation: 1, 0
- enterobacterial common antigen biosynthesis: 1, 0
- assimilatory sulfate reduction II: 1, 0
- 4-aminophenol degradation: 1, 0
- nitrite-dependent anaerobic methane oxidation: 1, 0
- hydrogen production I: 1, 0

Biomass reaction Biomass Reaction: 0.4 Protein biosynthesis + 0.15 RNA transcription + 0.05 DNA replication + 0.05 Lipid + 0.2 Cell Wall polymer + 0.2 Cofactor Pool + 20 H2O + 20 ATP => Biomass + 20 ADP + 20 Phosphate